bin23.fa_assembly.RAST.mdl (vicru93/Community-scale-metabolic-modelling-in-AD): Pyruvate metabolism
Organism: an organism or community that the file does not name
8 reactions and 21 genes.
The model file names no subsystems; reactions are grouped by the subsystem or pathway that their identifiers have in BiGG, VMH, KEGG or MetaCyc, so a group may be only a fragment of its pathway.

1. (S)-Malate:NADP+ oxidoreductase(oxaloacetate-decarboxylating), EC 1.1.1.40
   NADP + L-Malate => NADPH + CO2 + Pyruvate  (cytosol)
   Genes: bin23.fa_assembly.RAST.CDS.918_mRNA and bin23.fa_assembly.RAST.CDS.918

2. ATP:pyruvate,water phosphotransferase, EC 2.7.9.2
   H2O + ATP + Pyruvate => Phosphate + AMP + Phosphoenolpyruvate + 3 H+  (cytosol)
   Genes: bin23.fa_assembly.RAST.CDS.2945 and bin23.fa_assembly.RAST.CDS.2945_mRNA

3. phosphate:oxaloacetate carboxy-lyase (adding phosphate;phosphoenolpyruvate-forming), EC 4.1.1.31
   H2O + CO2 + Phosphoenolpyruvate => Phosphate + Oxaloacetate + H+  (cytosol)

4. oxaloacetate carboxy-lyase (pyruvate-forming), EC 1.1.1.38, 4.1.1.3, 1.1.1.40, 4.1.1.112
   Oxaloacetate + H+ => CO2 + Pyruvate  (cytosol)
   Genes: bin23.fa_assembly.RAST.CDS.2790

5. ATP:pyruvate,phosphate phosphotransferase, EC 2.7.9.1
   ATP + Phosphate + Pyruvate => PPi + AMP + Phosphoenolpyruvate + 2 H+  (cytosol)
   Genes: bin23.fa_assembly.RAST.CDS.2211_mRNA and bin23.fa_assembly.RAST.CDS.2211

6. Acetyl-CoA:formate C-acetyltransferase, EC 2.3.1.54
   CoA + Pyruvate => Acetyl-CoA + Formate  (cytosol)
   Genes: bin23.fa_assembly.RAST.CDS.731 and bin23.fa_assembly.RAST.CDS.488 and bin23.fa_assembly.RAST.CDS.2263 and bin23.fa_assembly.RAST.CDS.118_mRNA and bin23.fa_assembly.RAST.CDS.118 and bin23.fa_assembly.RAST.CDS.2263_mRNA and bin23.fa_assembly.RAST.CDS.488_mRNA and bin23.fa_assembly.RAST.CDS.731_mRNA

7. Dihydrolipoamide:NAD+ oxidoreductase, EC 1.8.1.4
   NAD + Dihydrolipoamide <=> NADH + H+ + Lipoamide  (cytosol)
   Genes: bin23.fa_assembly.RAST.CDS.38_mRNA and bin23.fa_assembly.RAST.CDS.38

8. (R)-S-Lactoylglutathione hydrolase, EC 3.1.2.6
   H2O + (R)-S-Lactoylglutathione => GSH + H+ + D-Lactate  (cytosol)
   Genes: bin23.fa_assembly.RAST.CDS.514 and bin23.fa_assembly.RAST.CDS.211_mRNA and bin23.fa_assembly.RAST.CDS.514_mRNA and bin23.fa_assembly.RAST.CDS.211

Genes: bin23.fa_assembly.RAST.CDS.2945, bin23.fa_assembly.RAST.CDS.2945_mRNA, bin23.fa_assembly.RAST.CDS.2790, bin23.fa_assembly.RAST.CDS.2211_mRNA, bin23.fa_assembly.RAST.CDS.2211, bin23.fa_assembly.RAST.CDS.918_mRNA, bin23.fa_assembly.RAST.CDS.918, bin23.fa_assembly.RAST.CDS.38_mRNA, bin23.fa_assembly.RAST.CDS.38, bin23.fa_assembly.RAST.CDS.514, bin23.fa_assembly.RAST.CDS.211_mRNA, bin23.fa_assembly.RAST.CDS.514_mRNA, bin23.fa_assembly.RAST.CDS.211, bin23.fa_assembly.RAST.CDS.731, bin23.fa_assembly.RAST.CDS.488, bin23.fa_assembly.RAST.CDS.2263, bin23.fa_assembly.RAST.CDS.118_mRNA, bin23.fa_assembly.RAST.CDS.118, bin23.fa_assembly.RAST.CDS.2263_mRNA, bin23.fa_assembly.RAST.CDS.488_mRNA, bin23.fa_assembly.RAST.CDS.731_mRNA